One subsystem of Path2Models BMID000000141290, a genome-scale metabolic model of Ralstonia pickettii (strain 12D): 101 reactions and 146 genes.
The model assigns no subsystems; reactions are grouped by the KEGG pathway of their KEGG reaction, so a group may be only a fragment of its pathway. Arrows are two-way because the pipeline did not curate directions.

- pyruvate + ATP ⇌ H(+) + ADP + phosphoenolpyruvate in the intracellular. ATP:pyruvate 2-O-phosphotransferase (EC 2.7.1.40), encoded by Rpic12D_0479 or Rpic12D_3155 or Rpic12D_1147 or Rpic12D_1362 or Rpic12D_3918 or Rpic12D_4522 or MetaCyc_GH9Y_482_MONOMER or MetaCyc_GH9Y_3215_MONOMER.
- H(+) + pyruvate + GTP ⇌ H(+) + GDP(2-) + phosphoenolpyruvate in the intracellular. GTP:pyruvate 2-O-phosphotransferase (EC 2.7.1.40), encoded by Rpic12D_0479 or Rpic12D_3155 or Rpic12D_1147.
- thioredoxin + GDP(2-) ⇌ thioredoxin disulfide + H2O + dGDP in the intracellular. 2'-Deoxyguanosine 5'-diphosphate:oxidized-thioredoxin 2'-oxidoreductase (EC 1.17.4.1), encoded by Rpic12D_2636 or Rpic12D_2637 or Rpic12D_4536.
- dGDP + ADP ⇌ ATP + dGMP(2-) in the intracellular. ATP:dGMP phosphotransferase (EC 2.7.4.12, 2.7.4.8), encoded by Rpic12D_1956.
- H2O + dGMP(2-) ⇌ 2'-deoxyguanosine + phosphate in the intracellular. 2'-Deoxyguanosine 5'-monophosphate phosphohydrolase (EC 3.1.3.2, 3.1.3.31, 3.1.3.5, 3.1.3.6, 3.6.1.11), encoded by Rpic12D_1140.
- H2O + dGTP(3-) ⇌ H(+) + triphosphate(4-) + 2'-deoxyguanosine in the intracellular. dGTP triphosphohydrolase (EC 3.1.5.1), encoded by Rpic12D_2899.
- H(+) + dGMP(2-) + ADP ⇌ ATP + 2'-deoxyguanosine in the intracellular. ATP:deoxyguanosine 5'-phosphotransferase (EC 2.7.1.113, 2.7.1.74), encoded by Rpic12D_1140.
- guanine + 2-deoxy-alpha-D-ribose 1-phosphate(2-) ⇌ 2'-deoxyguanosine + phosphate in the intracellular. Deoxyguanosine:orthophosphate ribosyltransferase (EC 2.4.2.1, 2.4.2.4), no gene assigned.
- H2O + dGTP(3-) ⇌ H(+) + diphosphate(3-) + dGMP(2-) in the intracellular. 2'-Deoxyguanosine 5'-triphosphate diphosphohydrolase (EC 3.5.4.25, 3.6.1.-, 3.6.1.19, 3.6.1.23, 3.6.1.55, 3.6.1.56), encoded by Rpic12D_1961.
- H2O + L-glutamine zwitterion + 5-phosphoribosyl diphosphate ⇌ diphosphate(3-) + 5-phosphonato-D-ribosylaminium(1-) + L-glutamate in the intracellular. 5-phosphoribosylamine:diphosphate phospho-alpha-D-ribosyltransferase (glutamate-amidating) (EC 2.4.2.14), encoded by Rpic12D_1806 or MetaCyc_GH9Y_1839_MONOMER.
- H2O + 5'-xanthylate(2-) + ATP + L-glutamine zwitterion ⇌ 2 H(+) + diphosphate(3-) + GMP(3-) + AMP + L-glutamate in the intracellular. Xanthosine-5'-phosphate:L-glutamine amido-ligase (AMP-forming) (EC 6.3.4.1, 6.3.5.2), encoded by Rpic12D_1094 or Rpic12D_1372 or MetaCyc_GH9Y_377_MONOMER or MetaCyc_GH9Y_1109_MONOMER or MetaCyc_GH9Y_1394_MONOMER.
- H2O + ATP + L-glutamine zwitterion + N(2)-formyl-N(1)-(5-phospho-D-ribosyl)glycinamide(2-) ⇌ H(+) + 2-(Formamido)-N1-(5-prime-phosphoribosyl)acetamidine + ADP + L-glutamate + phosphate in the intracellular. 5'-Phosphoribosylformylglycinamide:L-glutamine amido-ligase (ADP-forming) (EC 6.3.5.3), encoded by Rpic12D_1525 or MetaCyc_GH9Y_1547_MONOMER.
- H(+) + ATP + 2-(Formamido)-N1-(5-prime-phosphoribosyl)acetamidine ⇌ H(+) + 5-amino-1-(5-phosphonato-D-ribosyl)imidazol-3-ium + ADP + phosphate in the intracellular. 2-(Formamido)-N1-(5-phosphoribosyl)acetamidine cyclo-ligase (ADP-forming) (EC 6.3.3.1), encoded by Rpic12D_2452 or MetaCyc_GH9Y_2493_MONOMER.
- 2 H(+) + 5-carboxylatoamino-1-(5-O-phosphonato-D-ribosyl)imidazole(3-) + ADP + phosphate ⇌ ATP + 5-amino-1-(5-phosphonato-D-ribosyl)imidazol-3-ium + bicarbonate in the intracellular. 5-amino-1-(5-phospho-D-ribosyl)imidazole:carbon-dioxide ligase (ADP-forming) (EC 6.3.4.18), encoded by Rpic12D_0483 or MetaCyc_GH9Y_486_MONOMER.
- 2 H(+) + 5-amino-1-(5-phosphonato-D-ribosyl)imidazole-4-carboxylate ⇌ CO(2) + 5-amino-1-(5-phosphonato-D-ribosyl)imidazol-3-ium in the intracellular. 1-(5-phospho-D-ribosyl)-5-amino-4-imidazolecarboxylate carboxy-lyase (EC 4.1.1.21), encoded by MetaCyc_GH9Y_485_MONOMER or MetaCyc_GH9Y_486_MONOMER.
- 2 H(+) + urea + H2O ⇌ CO(2) + 2 NH4(+) in the intracellular. Urea amidohydrolase (EC 3.5.1.5), encoded by Rpic12D_1861 or Rpic12D_1862 or Rpic12D_1864 or MetaCyc_GH9Y_1894_MONOMER or MetaCyc_GH9Y_1895_MONOMER or MetaCyc_GH9Y_1897_MONOMER.
- 2 H(+) + H2O + (-)-ureidoglycolate ⇌ CO(2) + 2 NH4(+) + glyoxylate in the intracellular. (S)-ureidoglycolate amidohydrolase (decarboxylating) (EC 3.5.3.19), encoded by Rpic12D_3144 or MetaCyc_GH9Y_3204_MONOMER.
- H(+) + 5-hydroxy-2-oxo-4-ureido-2,5-dihydro-1H-imidazole-5-carboxylate ⇌ CO(2) + Allantoin in the intracellular. 2-oxo-4-hydroxy-4-carboxy-5-ureidoimidazoline decarboxylase (EC 4.1.1.-, 4.1.1.n1), encoded by Rpic12D_1938 or MetaCyc_GH9Y_1972_MONOMER.
- Allantoin ⇌ Allantoin in the intracellular. (S)(+)-Allantoin racemase (EC 5.1.99.3), encoded by Rpic12D_1297.
- H2O + Allantoin ⇌ H(+) + allantoate in the intracellular. Allantoin amidohydrolase (EC 3.5.2.5), encoded by MetaCyc_GH9Y_4198_MONOMER.
- H2O + allantoate ⇌ urea + (-)-ureidoglycolate in the intracellular. Allantoate amidinohydrolase (EC 3.5.3.4), encoded by Rpic12D_3145 or MetaCyc_GH9Y_3205_MONOMER.
- H2O + (S)-2-ureidoglycine ⇌ NH4(+) + (-)-ureidoglycolate in the intracellular. Ureidoglycine aminohydrolase (EC 3.5.3.-, 3.5.3.9), encoded by Rpic12D_3295 or MetaCyc_GH9Y_3355_MONOMER.
- H(+) + H2O + 2'-deoxyadenosine ⇌ NH4(+) + 2'-deoxyinosine in the intracellular. Deoxyadenosine aminohydrolase (EC 3.5.4.17, 3.5.4.4), encoded by Rpic12D_1925 or MetaCyc_GH9Y_1959_MONOMER or MetaCyc_GH9Y_2028_MONOMER.
- hypoxanthine + 2-deoxy-alpha-D-ribose 1-phosphate(2-) ⇌ phosphate + 2'-deoxyinosine in the intracellular. Deoxyinosine:orthophosphate ribosyltransferase (EC 2.4.2.1, 2.4.2.4), no gene assigned.
- H(+) + H2O + adenosine ⇌ NH4(+) + inosine in the intracellular. Adenosine aminohydrolase (EC 3.5.4.4), encoded by Rpic12D_1925 or MetaCyc_GH9Y_1959_MONOMER or MetaCyc_GH9Y_2028_MONOMER.
- inosine + phosphate ⇌ IMP(2-) + H2O in the intracellular. Inosine 5'-monophosphate phosphohydrolase (EC 3.1.3.1, 3.1.3.31, 3.1.3.5), encoded by Rpic12D_1140 or MetaCyc_GH9Y_3183_MONOMER or MetaCyc_GH9Y_3296_MONOMER or MetaCyc_GH9Y_1160_MONOMER.
- H(+) + IMP(2-) + L-aspartate(1-) + GTP ⇌ 2 H(+) + GDP(2-) + N(6)-(1,2-dicarboxylatoethyl)-AMP(4-) + phosphate in the intracellular. IMP:L-aspartate ligase (GDP-forming) (EC 6.3.4.4), encoded by Rpic12D_1162 or MetaCyc_GH9Y_1182_MONOMER.
- AMP + fumarate(2-) ⇌ N(6)-(1,2-dicarboxylatoethyl)-AMP(4-) in the intracellular. N6-(1,2-dicarboxyethyl)AMP AMP-lyase (fumarate-forming) (EC 4.3.2.2), encoded by Rpic12D_2554 or MetaCyc_GH9Y_2595_MONOMER.
- H(+) + GMP(3-) + ATP ⇌ GDP(2-) + ADP in the intracellular. ATP:GMP phosphotransferase (EC 2.7.4.8), encoded by Rpic12D_1956 or MetaCyc_GH9Y_1992_MONOMER.
- A 3'-phosphopolynucleotide + phosphate ⇌ GDP(2-) + A 3'-phosphopolynucleotide in the intracellular. polyribonucleotide:phosphate guanylyltransferase (EC 2.7.7.8), encoded by Rpic12D_1896.
- A 3'-phosphopolynucleotide + phosphate ⇌ A 3'-phosphopolynucleotide + ADP in the intracellular. polyribonucleotide:phosphate adenylyltransferase (EC 2.7.7.8), encoded by Rpic12D_1896.
- ATP + A 3'-phosphopolynucleotide ⇌ diphosphate(3-) + A 3'-phosphopolynucleotide in the intracellular. ATP:polynucleotide adenylyltransferase (EC 2.7.7.19, 2.7.7.48, 2.7.7.6), encoded by Rpic12D_1955 or Rpic12D_2924 or Rpic12D_2966 or Rpic12D_2967.
- A 3'-phosphopolynucleotide + GTP ⇌ diphosphate(3-) + A 3'-phosphopolynucleotide in the intracellular. GTP:RNA guanylyltransferase (DNA-directed) (EC 2.7.7.48, 2.7.7.6), encoded by Rpic12D_1955 or Rpic12D_2924 or Rpic12D_2966 or Rpic12D_2967.
- diphosphate(3-) + DNA ⇌ dATP + DNA in the intracellular. Deoxyadenosine 5'-triphosphate:DNA deoxynucleotidyltransferase (DNA-directed) (EC 2.7.7.7), encoded by Rpic12D_0002 or Rpic12D_0451 or Rpic12D_1127 or Rpic12D_1465 or Rpic12D_1751 or Rpic12D_2008 or Rpic12D_2042 or Rpic12D_2218 or Rpic12D_2571 or Rpic12D_4798.
- thioredoxin + ATP ⇌ thioredoxin disulfide + H2O + dATP in the intracellular. 2'-Deoxyadenosine 5'-triphosphate:oxydized-thioredoxin 2'-oxidoreductase (EC 1.17.4.2), encoded by Rpic12D_1782 or Rpic12D_3580.
- ATP + dADP ⇌ dATP + ADP in the intracellular. ATP:dADP phosphotransferase (EC 2.7.4.6), encoded by Rpic12D_1147 or Rpic12D_0479 or Rpic12D_3155 or MetaCyc_GH9Y_1167_MONOMER.
- pyruvate + dATP ⇌ H(+) + dADP + phosphoenolpyruvate in the intracellular. dATP:pyruvate 2-O-phosphotransferase (EC 2.7.1.40), encoded by Rpic12D_0479 or Rpic12D_3155 or Rpic12D_1147.
- thioredoxin + ADP ⇌ thioredoxin disulfide + H2O + dADP in the intracellular. 2'-Deoxyadenosine 5'-diphosphate:oxidized-thioredoxin 2'-oxidoreductase (EC 1.17.4.1), encoded by Rpic12D_2636 or Rpic12D_2637 or Rpic12D_4536 or MetaCyc_GH9Y_2677_MONOMER or MetaCyc_GH9Y_2678_MONOMER or MetaCyc_GH9Y_4742_MONOMER or MetaCyc_GH9Y_4743_MONOMER.
- dADP + ADP ⇌ ATP + dAMP in the intracellular. ATP:dAMP phosphotransferase (EC 2.7.4.11, 2.7.4.3), encoded by Rpic12D_2404.
- H2O + dAMP ⇌ 2'-deoxyadenosine + phosphate in the intracellular. 2'-Deoxyadenosine 5'-monophosphate phosphohydrolase (EC 3.1.3.5), encoded by Rpic12D_1140.
- H(+) + dAMP + ADP ⇌ ATP + 2'-deoxyadenosine in the intracellular. ATP:deoxyadenosine 5'-phosphotransferase (EC 2.7.1.74, 2.7.1.76), encoded by Rpic12D_1140.
- adenine + 2-deoxy-alpha-D-ribose 1-phosphate(2-) ⇌ 2'-deoxyadenosine + phosphate in the intracellular. Deoxyadenosine:orthophosphate ribosyltransferase (EC 2.4.2.1, 2.4.2.4), no gene assigned.
- thioredoxin + GTP ⇌ thioredoxin disulfide + H2O + dGTP(3-) in the intracellular. 2'-Deoxyguanosine 5'-triphosphate:oxydized-thioredoxin 2'-oxidoreductase (EC 1.17.4.2), encoded by Rpic12D_1782 or Rpic12D_3580.
- H(+) + ATP + dGDP ⇌ dGTP(3-) + ADP in the intracellular. ATP:dGDP phosphotransferase (EC 2.7.4.6), encoded by Rpic12D_1147 or Rpic12D_0479 or Rpic12D_3155 or MetaCyc_GH9Y_1167_MONOMER.
- diphosphate(3-) + DNA ⇌ dGTP(3-) + DNA in the intracellular. Deoxyguanosine 5'-triphosphate:DNA deoxynucleotidyltransferase (DNA-directed) (EC 2.7.7.7), encoded by Rpic12D_0002 or Rpic12D_0451 or Rpic12D_1127 or Rpic12D_1465 or Rpic12D_1751 or Rpic12D_2008 or Rpic12D_2042 or Rpic12D_2218 or Rpic12D_2571 or Rpic12D_4798.
- pyruvate + dGTP(3-) ⇌ H(+) + dGDP + phosphoenolpyruvate in the intracellular. dGTP:pyruvate 2-O-phosphotransferase (EC 2.7.1.40), encoded by Rpic12D_0479 or Rpic12D_3155 or Rpic12D_1147.
- adenine + 5-phosphoribosyl diphosphate ⇌ diphosphate(3-) + AMP in the intracellular. AMP:diphosphate phospho-D-ribosyltransferase (EC 2.4.2.7, 2.4.2.8), encoded by Rpic12D_0299 or MetaCyc_GH9Y_300_MONOMER.
- 2 H(+) + diphosphate(3-) + GMP(3-) + AMP ⇌ NH4(+) + 5'-xanthylate(2-) + ATP in the intracellular. Xanthosine-5'-phosphate:ammonia ligase (AMP-forming) (EC 6.3.4.1, 6.3.5.2), encoded by Rpic12D_1094 or Rpic12D_1372 or MetaCyc_GH9Y_1394_MONOMER.
- H(+) + H2O + guanine ⇌ NH4(+) + 9H-xanthine in the intracellular. Guanine aminohydrolase (EC 3.5.4.3), encoded by Rpic12D_1926 or MetaCyc_GH9Y_1960_MONOMER.
- 2 H(+) + carbamoyl phosphate(2-) + ADP ⇌ CO(2) + NH4(+) + ATP in the intracellular. ATP:carbamate phosphotransferase (EC 2.7.2.2), no gene assigned.
- 9H-xanthine + 5-phosphoribosyl diphosphate ⇌ diphosphate(3-) + 5'-xanthylate(2-) in the intracellular. XMP:pyrophosphate phosphoribosyltransferase (EC 2.4.2.22, 2.4.2.8), encoded by Rpic12D_2647.
- hypoxanthine + 5-phosphoribosyl diphosphate ⇌ diphosphate(3-) + IMP(2-) in the intracellular. IMP:diphosphate phospho-D-ribosyltransferase (EC 2.4.2.8), encoded by Rpic12D_2647 or MetaCyc_GH9Y_2688_MONOMER.
- H(+) + NADH(2-) + 5'-xanthylate(2-) ⇌ IMP(2-) + H2O + NAD(+) in the intracellular. IMP:NAD+ oxidoreductase (EC 1.1.1.205), encoded by Rpic12D_1370 or MetaCyc_GH9Y_1392_MONOMER.
- H2O + ITP(3-) ⇌ H(+) + diphosphate(3-) + IMP(2-) in the intracellular. Inosine 5'-triphosphate pyrophosphohydrolase (EC 3.6.1.-, 3.6.1.19, 3.6.1.8), encoded by Rpic12D_1961.
- IMP(2-) + H2O ⇌ 5-formamido-1-(5-phospho-D-ribosyl)imidazole-4-carboxamide(2-) in the intracellular. IMP 1,2-hydrolase (decyclizing) (EC 2.1.2.3, 3.5.4.10), encoded by Rpic12D_0395 or MetaCyc_GH9Y_397_MONOMER.
- 10-formyltetrahydrofolate(2-) + 5-amino-1-(5-phospho-D-ribosyl)imidazole-4-carboxamide(2-) ⇌ 5-formamido-1-(5-phospho-D-ribosyl)imidazole-4-carboxamide(2-) + (6S)-5,6,7,8-tetrahydrofolate in the intracellular. 10-Formyltetrahydrofolate:5'-phosphoribosyl-5-amino-4-imidazolecarboxamide formyltransferase (EC 2.1.2.3), encoded by Rpic12D_0395 or Rpic12D_2333 or MetaCyc_GH9Y_397_MONOMER.
- ATP + 5-amino-1-(5-phospho-D-ribosyl)imidazole-4-carboxamide(2-) + formate ⇌ 5-formamido-1-(5-phospho-D-ribosyl)imidazole-4-carboxamide(2-) + ADP + phosphate in the intracellular. 5-formaminoimidazole-4-carboxamide-1-beta-D-ribofuranosyl 5'-monophosphate synthetase (EC 6.3.4.-), encoded by Rpic12D_0395.
- H(+) + N(2)-formyl-N(1)-(5-phospho-D-ribosyl)glycinamide(2-) + (6S)-5,6,7,8-tetrahydrofolate ⇌ 10-formyltetrahydrofolate(2-) + N(1)-(5-phospho-D-ribosyl)glycinamide(1-) in the intracellular. 10-Formyltetrahydrofolate:5'-phosphoribosylglycinamide formyltransferase (EC 2.1.2.2), encoded by Rpic12D_2333 or Rpic12D_0395 or MetaCyc_GH9Y_2374_MONOMER.
- H(+) + N(1)-(5-phospho-D-ribosyl)glycinamide(1-) + ADP + phosphate ⇌ glycine + ATP + 5-phosphonato-D-ribosylaminium(1-) in the intracellular. 5-Phospho-D-ribosylamine:glycine ligase (ADP-forming) (EC 6.3.4.13), encoded by Rpic12D_1989 or MetaCyc_GH9Y_2026_MONOMER.
- hypoxanthine + D-ribose 5-phosphate ⇌ IMP(2-) + H2O in the intracellular. 5'-Inosinate phosphoribohydrolase (EC 3.2.2.12), encoded by Rpic12D_2647.
- guanine + 5-phosphoribosyl diphosphate ⇌ diphosphate(3-) + GMP(3-) in the intracellular. GMP:diphosphate 5-phospho-alpha-D-ribosyltransferase (EC 2.4.2.22, 2.4.2.7, 2.4.2.8), encoded by Rpic12D_2647 or Rpic12D_0299 or MetaCyc_GH9Y_2688_MONOMER.
- guanosine + phosphate ⇌ GMP(3-) + H2O in the intracellular. Guanosine 5'-monophosphate phosphohydrolase (EC 3.1.3.1, 3.1.3.2, 3.1.3.25, 3.1.3.31, 3.1.3.5, 3.1.3.6, 3.6.1.11), encoded by Rpic12D_1140 or MetaCyc_GH9Y_3183_MONOMER or MetaCyc_GH9Y_3296_MONOMER or MetaCyc_GH9Y_1160_MONOMER.
- H2O + GTP ⇌ H(+) + diphosphate(3-) + GMP(3-) in the intracellular. GTP diphosphohydrolase (diphosphate-forming) (EC 3.5.4.25, 3.6.1.19, 3.6.1.55, 3.6.1.8, 3.6.1.9), encoded by Rpic12D_1961.
- H(+) + ATP + sulfate ⇌ diphosphate(3-) + adenosine 5'-phosphosulfate in the intracellular. ATP:sulfate adenylyltransferase (EC 2.7.7.4), encoded by Rpic12D_2225 or Rpic12D_2226 or MetaCyc_GH9Y_2265_MONOMER or MetaCyc_GH9Y_2266_MONOMER.
- H(+) + 3'-phosphoadenosine-5'-phosphosulfate + ADP ⇌ adenosine 5'-phosphosulfate + ATP in the intracellular. ATP:adenylylsulfate 3'-phosphotransferase (EC 2.7.1.25), encoded by MetaCyc_GH9Y_2265_MONOMER.
- H(+) + diphosphate(3-) + 5'-xanthylate(2-) ⇌ XTP(3-) + H2O in the intracellular. XTP pyrophosphohydrolase (EC 3.6.1.-, 3.6.1.19), encoded by Rpic12D_1961.
- dITP + H2O ⇌ H(+) + diphosphate(3-) + dIMP in the intracellular. 2'-Deoxyinosine-5'-triphosphate pyrophosphohydrolase (EC 3.6.1.-, 3.6.1.19), encoded by Rpic12D_1961.
- 5-phosphoribosyl diphosphate + 5-amino-4-imidazolecarboxyamide ⇌ diphosphate(3-) + 5-amino-1-(5-phospho-D-ribosyl)imidazole-4-carboxamide(2-) in the intracellular. 1-(5'-Phosphoribosyl)-5-amino-4-imidazolecarboxamide:pyrophosphate phosphoribosyltransferase (EC 2.4.2.7), encoded by Rpic12D_0299.
- (2S)-2-[5-amino-1-(5-O-phosphonato-beta-D-ribosyl)imidazole-4-carboxamido]succinate ⇌ 5-amino-1-(5-phospho-D-ribosyl)imidazole-4-carboxamide(2-) + fumarate(2-) in the intracellular. 1-(5'-Phosphoribosyl)-5-amino-4-(N-succinocarboxamide)-imidazole AMP-lyase (EC 4.3.2.2), encoded by Rpic12D_2554 or MetaCyc_GH9Y_2595_MONOMER.
- H(+) + guanosine 3',5'-bis(diphosphate) + H2O ⇌ diphosphate(3-) + GDP(2-) in the intracellular. guanosine-3',5'-bis(diphosphate) 3'-diphosphohydrolase (EC 3.1.7.2), encoded by MetaCyc_GH9Y_1989_MONOMER.
- H(+) + GTP + ADP ⇌ ATP + GDP(2-) in the intracellular. ATP:GDP phosphotransferase (EC 2.7.4.6, 2.7.4.8), encoded by Rpic12D_1147 or Rpic12D_0479 or Rpic12D_3155.
- H(+) + H2O + GTP ⇌ H(+) + GDP(2-) + phosphate in the intracellular. GTP phosphohydrolase (EC 3.6.1.15, 3.6.1.3, 3.6.1.5, 3.6.5.-, 3.6.5.1, 3.6.5.2, 3.6.5.3, 3.6.5.4, 3.6.5.5, 3.6.5.6, 3.6.5.n1), encoded by MetaCyc_GH9Y_2696_MONOMER or MetaCyc_GH9Y_4378_MONOMER.
- ATP ⇌ diphosphate(3-) + 3',5'-cyclic AMP(1-) in the intracellular. ATP diphosphate-lyase (cyclizing; 3',5'-cyclic-AMP-forming) (EC 4.6.1.1), encoded by MetaCyc_GH9Y_1348_MONOMER or MetaCyc_GH9Y_2811_MONOMER.
- H2O + hypoxanthine + NAD(+) ⇌ H(+) + NADH(2-) + 9H-xanthine in the intracellular. hypoxanthine:NAD+ oxidoreductase (EC 1.1.1.204, 1.17.1.4), encoded by Rpic12D_1922 or Rpic12D_1923 or Rpic12D_3027 or Rpic12D_3028 or Rpic12D_3029 or MetaCyc_GH9Y_1956_MONOMER or MetaCyc_GH9Y_1957_MONOMER.
- H(+) + NADH(2-) + 7,9-dihydro-1H-purine-2,6,8(3H)-trione ⇌ 9H-xanthine + H2O + NAD(+) in the intracellular. xanthine:NAD+ oxidoreductase (EC 1.1.1.204, 1.17.1.4), encoded by Rpic12D_1922 or Rpic12D_1923 or Rpic12D_3027 or Rpic12D_3028 or Rpic12D_3029.
- H2O + hypoxanthine + dioxygen ⇌ 9H-xanthine + hydrogen peroxide in the intracellular. Hypoxanthine:oxygen oxidoreductase (EC 1.17.1.4, 1.17.3.2, 1.2.3.11), encoded by Rpic12D_1922 or Rpic12D_1923 or Rpic12D_3027 or Rpic12D_3028 or Rpic12D_3029.
- hydrogen peroxide + 7,9-dihydro-1H-purine-2,6,8(3H)-trione ⇌ 9H-xanthine + H2O + dioxygen in the intracellular. Xanthine:oxygen oxidoreductase (EC 1.17.3.2), encoded by Rpic12D_1922 or Rpic12D_1923 or Rpic12D_3027 or Rpic12D_3028 or Rpic12D_3029.
- H2O + 5'-xanthylate(2-) ⇌ xanthosine + phosphate in the intracellular. Xanthosine 5'-phosphate phosphohydrolase (EC 3.1.3.5), encoded by Rpic12D_1140 or MetaCyc_GH9Y_3183_MONOMER or MetaCyc_GH9Y_3296_MONOMER or MetaCyc_GH9Y_1160_MONOMER.
- hypoxanthine + alpha-D-ribose 1-phosphate(2-) ⇌ inosine + phosphate in the intracellular. inosine:phosphate alpha-D-ribosyltransferase (EC 2.4.2.1, 2.4.2.15, 2.4.2.44), no gene assigned.
- H(+) + AMP + 5-phosphoribosyl diphosphate ⇌ ATP + D-ribose 5-phosphate in the intracellular. ATP:D-ribose-5-phosphate diphosphotransferase (EC 2.7.6.1), encoded by Rpic12D_0277 or Rpic12D_4512 or Rpic12D_5324 or MetaCyc_GH9Y_4575_MONOMER or MetaCyc_GH9Y_277_MONOMER or MetaCyc_GH9Y_5393_MONOMER.
- alpha-D-ribose 1-phosphate(2-) ⇌ D-ribose 5-phosphate in the intracellular. D-Ribose 1,5-phosphomutase (EC 5.4.2.2, 5.4.2.7), encoded by Rpic12D_0600.
- adenine + D-ribose 5-phosphate ⇌ AMP + H2O in the intracellular. AMP phosphoribohydrolase (EC 3.2.2.4), encoded by Rpic12D_4036 or MetaCyc_GH9Y_4099_MONOMER.
- H2O + ADP-D-ribose ⇌ 2 H(+) + AMP + D-ribose 5-phosphate in the intracellular. ADP-ribose ribophosphohydrolase (EC 3.6.1.-, 3.6.1.13, 3.6.1.21, 3.6.1.53), encoded by Rpic12D_1876.
- H(+) + (2S)-2-[5-amino-1-(5-O-phosphonato-beta-D-ribosyl)imidazole-4-carboxamido]succinate + ADP + phosphate ⇌ ATP + L-aspartate(1-) + 5-amino-1-(5-phosphonato-D-ribosyl)imidazole-4-carboxylate in the intracellular. 1-(5-Phosphoribosyl)-5-amino-4-carboxyimidazole:L-aspartate ligase (ADP-forming) (EC 6.3.2.6), encoded by Rpic12D_0481 or MetaCyc_GH9Y_484_MONOMER.
- 5-amino-1-(5-phosphonato-D-ribosyl)imidazole-4-carboxylate ⇌ 5-carboxylatoamino-1-(5-O-phosphonato-D-ribosyl)imidazole(3-) in the intracellular. 5-carboxyamino-1-(5-phospho-D-ribosyl)imidazole carboxymutase (EC 5.4.99.18), encoded by Rpic12D_0482 or MetaCyc_GH9Y_485_MONOMER.
- ATP + ADP ⇌ ATP + ADP in the intracellular. ATP:ADP phosphatransferase (EC 2.4.2.12, 2.7.4.6, 3.6.4.10), encoded by Rpic12D_1147 or Rpic12D_0479 or Rpic12D_3155.
- AMP + ATP ⇌ 2 ADP in the intracellular. ATP:AMP phosphotransferase (EC 2.7.4.3), encoded by Rpic12D_2404 or MetaCyc_GH9Y_2445_MONOMER.
- H(+) + AMP + ADP ⇌ adenosine + ATP in the intracellular. ATP:adenosine 5'-phosphotransferase (EC 2.7.1.20, 2.7.1.74), encoded by Rpic12D_2626 or Rpic12D_1140.
- adenosine + phosphate ⇌ AMP + H2O in the intracellular. Adenosine 5'-monophosphate phosphohydrolase (EC 3.1.3.1, 3.1.3.2, 3.1.3.31, 3.1.3.5, 3.1.3.6, 3.6.1.11, 3.6.1.5, 3.6.1.9), encoded by Rpic12D_1140 or Rpic12D_2626 or MetaCyc_GH9Y_3183_MONOMER or MetaCyc_GH9Y_3296_MONOMER or MetaCyc_GH9Y_1160_MONOMER.
- adenosine + phosphate ⇌ adenine + alpha-D-ribose 1-phosphate(2-) in the intracellular. Adenosine:phosphate alpha-D-ribosyltransferase (EC 2.4.2.1, 2.4.2.28), no gene assigned.
- guanine + alpha-D-ribose 1-phosphate(2-) ⇌ guanosine + phosphate in the intracellular. guanosine:phosphate alpha-D-ribosyltransferase (EC 2.4.2.1, 2.4.2.15), no gene assigned.
- H(+) + ATP + IDP ⇌ ITP(3-) + ADP in the intracellular. ATP:IDP phosphotransferase (EC 2.7.4.6), encoded by Rpic12D_1147.
- H(+) + 5-hydroxy-2-oxo-4-ureido-2,5-dihydro-1H-imidazole-5-carboxylate ⇌ 5-hydroxyisouric acid + H2O in the intracellular. 5-hydroxyisourate amidohydrolase (EC 3.5.2.17), encoded by Rpic12D_1933 or MetaCyc_GH9Y_1967_MONOMER.
- 2 H(+) + guanosine 3',5'-bis(diphosphate) + phosphate ⇌ H(+) + guanosine 3'-diphosphate 5'-triphosphate + H2O in the intracellular. guanosine 3'-diphosphate 5'-triphosphate 5'-phosphohydrolase (EC 3.6.1.11, 3.6.1.40), encoded by Rpic12D_1710 or MetaCyc_GH9Y_1741_MONOMER.
- H(+) + AMP + guanosine 3'-diphosphate 5'-triphosphate ⇌ ATP + GTP in the intracellular. ATP:GTP 3'-diphosphotransferase (EC 2.7.6.5), encoded by Rpic12D_1648 or Rpic12D_1953 or MetaCyc_GH9Y_1677_MONOMER or MetaCyc_GH9Y_1989_MONOMER.
- 2 H(+) + 2 ADP ⇌ P(1),P(4)-bis(5'-adenosyl) tetraphosphate(4-) + H2O in the intracellular. P1,P4-bis(5'-adenosyl)-tetraphosphate nucleotidebisphosphohydrolase (EC 3.6.1.41), encoded by Rpic12D_0573 or MetaCyc_GH9Y_576_MONOMER.
- H2O + 2',3'-cyclic GMP ⇌ H(+) + 3'-GMP in the intracellular. 2',3'-Cyclic GMP 3'-nucleotidohydrolase (EC 3.1.4.16), encoded by Rpic12D_3236.
- H2O + 2',3'-cyclic AMP ⇌ H(+) + 3'-AMP in the intracellular. 2',3'-Cyclic AMP 3'-nucleotidohydrolase (EC 3.1.4.16), encoded by Rpic12D_3236.
- dIDP + ATP ⇌ dITP + ADP in the intracellular. ATP:dIDP phosphotransferase (EC 2.7.4.6), encoded by Rpic12D_1147.
- H2O + ATP ⇌ H(+) + ADP + phosphate in the intracellular. ATP phosphohydrolase (EC 3.6.3.6), encoded by MetaCyc_GH9Y_4580_MONOMER or MetaCyc_GH9Y_627_MONOMER or MetaCyc_GH9Y_1752_MONOMER or MetaCyc_GH9Y_3141_MONOMER or MetaCyc_GH9Y_5040_MONOMER or MetaCyc_GH9Y_2840_MONOMER or MetaCyc_GH9Y_3595_MONOMER or MetaCyc_GH9Y_3794_MONOMER or MetaCyc_GH9Y_4031_MONOMER or MetaCyc_GH9Y_4567_MONOMER or MetaCyc_GH9Y_211_MONOMER or MetaCyc_GH9Y_1437_MONOMER.
- H(+) + ribonucleoside diphosphate + ADP ⇌ AMP + ribonucleoside triphosphate in the intracellular. nucleoside-triphosphate:AMP phosphotransferase (EC 2.7.4.10), encoded by MetaCyc_GH9Y_2445_MONOMER.

Subsystem: Purine metabolism